645463.3.PATRIC.KEGGprot.bhi (csbl/cdifficile_diet_interactions): genome-scale metabolic model of an organism or community that the file does not name
File 645463.3.PATRIC.KEGGprot.bhi.sbml in the GitHub repository csbl/cdifficile_diet_interactions.

The model has 1105 reactions, 1206 metabolites and 1206 genes. Metabolites by compartment: cytosol 1159, extracellular 47.
The model file names no subsystems; reactions are grouped by the subsystem or pathway that their identifiers have in BiGG, VMH, KEGG or MetaCyc, so a group may be only a fragment of its pathway.

Subsystems (reactions, genes):
- Reactions with no subsystem: 103, 183
- Purine metabolism: 72, 84
- Pyrimidine metabolism: 59, 56
- Exchange and demand reactions: 48, 0
- Transport: 41, 0
- Porphyrin and chlorophyll metabolism: 39, 46
- Glycolysis / Gluconeogenesis: 28, 65
- Cysteine and methionine metabolism: 26, 42
- Arginine and proline metabolism: 23, 45
- Fatty acid biosynthesis: 22, 14
- Alanine, aspartate and glutamate metabolism: 20, 38
- Glycine, serine and threonine metabolism: 19, 31
- Fructose and mannose metabolism: 19, 72
- Phenylalanine, tyrosine and tryptophan biosynthesis: 18, 24
- Amino sugar and nucleotide sugar metabolism: 17, 24
- Starch and sucrose metabolism: 16, 35
- Pentose phosphate pathway: 16, 33
- Ubiquinone and other terpenoid-quinone biosynthesis: 15, 27
- Phenylalanine metabolism: 15, 36
- Methane metabolism: 15, 31
- Histidine metabolism: 15, 21
- Nicotinate and nicotinamide metabolism: 15, 16
- Terpenoid backbone biosynthesis: 15, 14
- Glycerophospholipid metabolism: 14, 20
- One carbon pool by folate: 14, 9
- Galactose metabolism: 13, 40
- Pantothenate and CoA biosynthesis: 13, 13
- Valine, leucine and isoleucine biosynthesis: 13, 7
- Folate biosynthesis: 12, 16
- Lysine biosynthesis: 12, 36
- Biosynthesis of unsaturated fatty acids: 11, 5
- Riboflavin metabolism: 10, 14
- Vitamin B6 metabolism: 10, 5
- Pyruvate metabolism: 9, 25
- Glyoxylate and dicarboxylate metabolism: 9, 18
- Tryptophan metabolism: 9, 10
- Thiamine metabolism: 9, 16
- Selenocompound metabolism: 8, 27
- Drug metabolism - other enzymes: 8, 14
- Peptidoglycan biosynthesis: 8, 9
- Glutathione metabolism: 8, 8
- Propanoate metabolism: 8, 13
- Pentose and glucuronate interconversions: 8, 17
- Chloroalkane and chloroalkene degradation: 8, 10
- Fatty Acid Degradation: 8, 17
- Glycerolipid metabolism: 7, 14
- Butanoate metabolism: 7, 16
- Nitrogen metabolism: 7, 18
- Chlorocyclohexane and chlorobenzene degradation: 7, 4
- Toluene degradation: 7, 4
- Streptomycin biosynthesis: 6, 17
- Valine, leucine and isoleucine degradation: 6, 3
- Glucosinolate biosynthesis: 6, 1
- Cyanoamino acid metabolism: 5, 5
- Tyrosine metabolism: 5, 7
- Ascorbate and aldarate metabolism: 5, 14
- Citrate cycle (TCA cycle): 5, 5
- Aminobenzoate degradation: 4, 8
- Lysine degradation: 4, 4
- Sulfur metabolism: 4, 5
- Benzoate degradation: 4, 8
- D-Glutamine and D-glutamate metabolism: 4, 5
- Lipopolysaccharide biosynthesis: 4, 4
- beta-Alanine metabolism: 4, 4
- D-Arginine and D-ornithine metabolism: 4, 4
- Phenylpropanoid biosynthesis: 4, 4
- Monoterpenoid biosynthesis: 4, 1
- Biotin metabolism: 3, 4
- Limonene and pinene degradation: 3, 4
- Taurine and hypotaurine metabolism: 3, 5
- Lipoic acid metabolism: 3, 4
- Synthesis and degradation of ketone bodies: 3, 2
- Drug metabolism - cytochrome P450: 3, 2
- Styrene degradation: 3, 6
- fatty acid beta-oxidation II (peroxisome): 3, 6
- D-Alanine metabolism: 3, 6
- Fluorobenzoate degradation: 3, 3
- Inositol phosphate metabolism: 2, 3
- Caprolactam degradation: 2, 4
- Carbon fixation in photosynthetic organisms: 2, 8
- molybdenum cofactor biosynthesis: 2, 8
- Naphthalene degradation: 2, 5
- dTDP-3-acetamido-alpha-D-fucose biosynthesis: 2, 2
- Carbon fixation pathways in prokaryotes: 2, 2
- Butirosin and neomycin biosynthesis: 2, 4
- Fatty acid elongation: 2, 5
- Phosphonate and phosphinate metabolism: 2, 2
- Sphingolipid metabolism: 2, 2
- Arachidonic acid metabolism: 2, 1
- Tropane, piperidine and pyridine alkaloid biosynthesis: 1, 2
- superpathway of (Kdo)2-lipid A biosynthesis: 1, 3
- pyruvate fermentation to acetate and lactate I: 1, 5
- superpathway of cytosolic glycolysis (plants), pyruvate dehydrogenase and TCA cycle: 1, 2
- N-Glycan biosynthesis: 1, 2
- trehalose degradation I (low osmolarity): 1, 6
- Metabolism of xenobiotics by cytochrome P450: 1, 2
- Retinol metabolism: 1, 2
- C5-Branched dibasic acid metabolism: 1, 1
- Carotenoid biosynthesis: 1, 1
- Biosynthesis of ansamycins: 1, 6
- vancomycin resistance I: 1, 1
- citrate lyase activation: 1, 1
- S-methyl-5'-thioadenosine degradation III: 1, 5
- nylon-6 oligomer degradation: 1, 1
- Aminoacyl-tRNA biosynthesis: 1, 1
- cyanate degradation: 1, 2
- Geraniol degradation: 1, 1
- acetyl-CoA fermentation to butanoate II: 1, 1
- enterobacterial common antigen biosynthesis: 1, 1
- Steroid degradation: 1, 1
- Steroid hormone biosynthesis: 1, 1
- Xylene degradation: 1, 1
- Biosynthesis of 12-, 14- and 16-membered macrolides: 1, 1
- glycerol degradation V: 1, 3
- Biosynthesis of siderophore group nonribosomal peptides: 1, 1
- Biosynthesis of vancomycin group antibiotics: 1, 2
- Ether lipid metabolism: 1, 1
- L-lysine biosynthesis I: 1, 0
- assimilatory sulfate reduction II: 1, 0
- rubber biosynthesis: 1, 0
- L-methionine biosynthesis IV (archaea): 1, 0
- nitrate reduction I (denitrification): 1, 0
- 4-aminophenol degradation: 1, 0
- mevalonate pathway II (archaea): 1, 0
- iron reduction and absorption: 1, 0
- oleoresin monoterpene volatiles biosynthesis: 1, 0
- ATP biosynthesis: 1, 0
- poly(ribitol phosphate) wall teichoic acid biosynthesis I (B. subtilis): 1, 0
- 1,3-propanediol biosynthesis (engineered): 1, 0

Biomass reaction Biomass Reaction: 0.4 Protein biosynthesis + 0.15 RNA transcription + 0.05 DNA replication + 0.05 Lipid + 0.2 Cell Wall polymer + 0.2 Cofactor Pool + 20 H2O + 20 ATP => Biomass + 20 ADP + 20 Phosphate